Fructose and mannose metabolism in Streptococcus mutans TCI 96
Subsystem of AGORA2 Streptococcus mutans TCI 96, a genome-scale metabolic model of Streptococcus mutans TCI 96, version 2.01. It holds 14 reactions and 23 genes.

reaction | equation | compartment | EC | gene rule | PMID
Fructose-2, 6-Bisphosphate 2-Phosphatase | beta-D-fructofuranose 2,6-bisphosphate(4-) + H2O => D-Fructose 6-phosphate + phosphate | cytosol | 3.1.3.46 | WP_032497774.1 or WP_019323660.1 or K5M_RS0105215 | -
mannitol-1-phosphate 5-dehydrogenase | D-Mannitol 1-phosphate + NAD+ <=> D-Fructose 6-phosphate + H+ + NADH | cytosol | 1.1.1.17 | (K5M_RS0105090 or WP_019323649.1) or (WP_019323649.1 or K5M_RS0105090) | -
Mannose-6-Phosphate Isomerase | D-Mannose 6-phosphate <=> D-Fructose 6-phosphate | cytosol | 5.3.1.8 | K5M_RS0107780 or WP_019323776.1 | -
sorbitol-6-phosphate dehydrogenase | NAD+ + D-Sorbitol 6-phosphate <=> D-Fructose 6-phosphate + H+ + NADH | cytosol | 1.1.1.140 | (K5M_RS0101200 or WP_002262910.1) or (WP_002262910.1 or K5M_RS0101200) | -
Fucokinase | ATP + L-fucose => ADP + L-Fucose 1-phosphate + H+ | cytosol | 2.7.1.52 | K5M_RS0103725 or pfkB | -
Hexokinase (D-Mannose:ATP) | ATP + D-Mannose => ADP + H+ + D-Mannose 6-phosphate | cytosol | 2.7.1.1, 2.7.1.7 | - | -
Alpha-galactosidase (EC 3.2.1.22) | H2O + mannotriose (beta-1,4) <=> D-Galactose + Melibiose | cytosol | 3.2.1.22 | K5M_RS0103765 or WP_002279834.1 | -
D-Sorbitol Dehydrogenase (D-Fructose Producing) | NAD+ + D-glucitol => D-Fructose + H+ + NADH | cytosol | 1.1.1.14, 1.1.1.15 | - | -
Hexokinase (D-Fructose:ATP) | ATP + D-Fructose => ADP + D-Fructose 6-phosphate + H+ | cytosol | 2.7.1.1, 2.7.1.4 | K5M_RS0107785 or WP_019323777.1 | -
Ketohexokinase | ATP + D-Fructose => ADP + D-Fructose 1-phosphate + H+ | cytosol | 2.7.1.3 | K5M_RS0104860 | -
D-Fructose 1-Phosphate D-Glyceraldehyde-3-Phosphate-Lyase | D-Fructose 1-phosphate <=> Dihydroxyacetone phosphate + D-Glyceraldehyde | cytosol | 4.1.2.13 | K5M_RS0100430 | -
Triokinase | ATP + D-Glyceraldehyde => ADP + Glyceraldehyde 3-phosphate + H+ | cytosol | 2.7.1.28 | K5M_RS0105405 or I6L88_RS03255 | -
xylose isomerase | D-glucose <=> D-Fructose | cytosol | 5.3.1.5 | WP_019323482.1 or K5M_RS0101195 | -
salicylaldehyde:NAD+ oxidoreductase | H2O + NAD+ + Salicylaldehyde <=> 2 H+ + NADH + Salicylic acid, o-Hydroxybenzoic acid | cytosol | - | WP_002264294.1 or K5M_RS0104225 | -